Pathway: Sulfur cycle - Serratia sp. FGI94
KEGG pathway smaf01320
Organism: Serratia sp. FGI94 (Prokaryotes > Bacteria > Enterobacteria > Serratia)
Projected from a reference pathway through KEGG orthologs, so not all of it need apply to this organism.
Class: Pathway map

Sulfur is one of the six most common chemical elements CHNOPS that constitute living organisms. This map shows a biogeochemical cycle of sulfur compounds and how different microorganisms are responsible for chemical transformations under different environments including atmospheric, hydrospheric and lithospheric environments. Details of chemical reactions and responsible enzymes are shown in map00920 for Sulfur metabolism. Here chemical transformations are represented by KEGG modules, including sulfur reduction from elemental sulfur to hydrogen sulfide by sulfur-reducing bacteria and archaea, sulfide oxidation from hydrogen sulfide to elemental sulfur by sulfur-oxidizing phototrophs, sulfur oxidataion from thiosulfate to sulfate by sulfur-oxidizing chemotrophs, dissimilatory sulfate reduction by sulfate-reducing bacteria and archaea, and assimilatory sulfate reduction by both prokaryotes and eukaryotes excluding animals.

Assimilatory sulfate reduction, sulfate => H2S (module M00176, complete in this genome)
Step 1: Sulfate => Adenylyl sulfate. ATP + Sulfate <=> Diphosphate + Adenylyl sulfate (R00529, EC 2.7.7.4). Catalysed by sulfate adenylyltransferase subunit 1: D781_0773; sulfate adenylyltransferase subunit 2: D781_0772.
Step 2: Adenylyl sulfate => 3'-Phosphoadenylyl sulfate. ATP + Adenylyl sulfate <=> ADP + 3'-Phosphoadenylyl sulfate (R00509, EC 2.7.1.25). Catalysed by adenylylsulfate kinase: D781_0774.
Step 3: 3'-Phosphoadenylyl sulfate => Sulfite. Thioredoxin + 3'-Phosphoadenylyl sulfate <=> Thioredoxin disulfide + Sulfite + Adenosine 3',5'-bisphosphate (R02021, EC 1.8.4.8). Catalysed by phosphoadenosine phosphosulfate reductase: D781_0768.
Step 4: Sulfite => Hydrogen sulfide. Hydrogen sulfide + 3 NADP+ + 3 H2O <=> Sulfite + 3 NADPH + 3 H+ (R00858, EC 1.8.1.2). Catalysed by sulfite reductase (NADPH) flavoprotein alpha-component: D781_0766; sulfite reductase (NADPH) hemoprotein beta-component: D781_0767.

Further reactions
* Hydrogen sulfide => L-Cysteine. O-Acetyl-L-serine + Hydrogen sulfide <=> L-Cysteine + Acetate (R00897, EC 2.5.1.47). Catalysed by cysteine synthase: D781_3228.

Modules complete in this genome
* Cysteine biosynthesis, serine => cysteine (M00021)
* Assimilatory sulfate reduction, sulfate => H2S (M00176)
